One subsystem of 2774_or_mb1_mdr_rdr_dp_mb2_lib_bz_fix (JorgeAEP/JorgeEspejel_MasterThesis), a genome-scale metabolic model of an organism or community that the file does not name: 11 reactions and 6 genes.
The model file names no subsystems; reactions are grouped by the subsystem or pathway that their identifiers have in BiGG, VMH, KEGG or MetaCyc, so a group may be only a fragment of its pathway.

1. 3R-3-Hydroxybutanoyl-acyl-carrier-protein hydro-lyase
   R-3-Hydroxybutanoyl-acyl-carrier protein <=> But-2-enoyl-[acyl-carrier protein] + H2O  (cytosol)

2. 3R-3-Hydroxybutanoyl-acyl-carrier protein NADP oxidoreductase
   NADP+ + R-3-Hydroxybutanoyl-acyl-carrier protein <=> Acetoacetyl-ACP + H+ + NADPH  (cytosol)
   Genes: LFDGHD_02261

3. 3-Methyl-2-oxopentanoate:lipoamide oxidoreductase(decarboxylating and acceptor-2-methylpropanoylating), EC 1.2.4.4
   (S)-3-Methyl-2-oxopentanoate + H+ + Lipoamide => S-(2-Methylbutanoyl)-dihydrolipoamide + CO2  (cytosol)

4. S-2-methylbutanoyl-CoA enzyme N6-dihydrolipoyllysine
   S-(2-Methylbutanoyl)-dihydrolipoamide + CoA <=> 2-Methylbutanoyl-CoA + Dihydrolipoamide  (cytosol)
   Genes: LFDGHD_04890

5. 2-methylpropanoyl-CoA enzyme N6-dihydrolipoyllysine
   Dihydrolipoamide + Isobutyryl-CoA <=> S-(2-Methylpropanoyl)-dihydrolipoamide + CoA + H+  (cytosol)
   Genes: LFDGHD_04890

6. Glycerate kinase
   ATP + (R)-Glycerate => 3-Phospho-D-glycerate + ADP + H+  (cytosol)
   Genes: LFDGHD_02287

7. Glycerophosphodiester phosphodiesterase (Glycerophosphocholine)
   Sn-Glycero-3-phosphocholine + H2O => Choline + Glycerol 3-phosphate + H+  (extracellular space)
   Genes: LFDGHD_00633 or LFDGHD_03883

8. Glycerophosphodiester phosphodiesterase (Glycerophosphoethanolamine)
   Glycerophosphoglycerol + H2O => Glycerol 3-phosphate + Glycerol + H+  (extracellular space)
   Genes: LFDGHD_00633 or LFDGHD_03883

9. Glycerophosphodiester phosphodiesterase (Glycerophosphoserine)
   Glycerophosphoserine + H2O => Glycerol 3-phosphate + H+ + L-Serine  (extracellular space)
   Genes: LFDGHD_00633 or LFDGHD_03883

10. Glycerophosphodiester phosphodiesterase (Glycerophosphoglycerol)
   Glycerophosphoglycerol [extracellular space] + H2O [cytosol] => Glycerol 3-phosphate [cytosol] + Glycerol [cytosol] + H+ [cytosol]
   Genes: LFDGHD_00633 or LFDGHD_03883

11. Glycerol kinase (reversible)
   ATP + Glycerol => ADP + Glycerol 3-phosphate + H+  (cytosol)
   Genes: LFDGHD_02777

Genes: LFDGHD_02261, LFDGHD_04890, LFDGHD_02287, LFDGHD_02777, LFDGHD_00633, LFDGHD_03883

Subsystem: Lipid Metabolism